Cardiolipin Biosynthesis CL(22:6(4Z,7Z,10Z,13Z,16Z,19Z)/22:5(7Z,10Z,13Z,16Z,19Z)/22:5(7Z,10Z,13Z,16Z,19Z)/18:0) (SMP0342627)

Organism: Mus musculus
Category: Metabolite Pathway / Metabolic

Description:
Cardiolipin (CL) is an important component of the inner mitochondrial membrane where it constitutes about 20% of the total lipid composition. It is essential for the optimal function of numerous enzymes that are involved in mitochondrial energy metabolism (Wikipedia). Cardiolipin biosynthesis occurs mainly in the mitochondria, but there also exists an alternative synthesis route for CDP-diacylglycerol that takes place in the endoplasmic reticulum. This second route may supplement this pathway. All membrane-localized enzymes are coloured dark green in the image. First, dihydroxyacetone phosphate (or glycerone phosphate) from glycolysis is used by the cytosolic enzyme glycerol-3-phosphate dehydrogenase [NAD(+)] to synthesize sn-glycerol 3-phosphate. Second, the mitochondrial outer membrane enzyme glycerol-3-phosphate acyltransferase esterifies an acyl-group to the sn-1 position of sn-glycerol 3-phosphate to form 1-acyl-sn-glycerol 3-phosphate (lysophosphatidic acid or LPA). Third, the enzyme 1-acyl-sn-glycerol-3-phosphate acyltransferase converts LPA into phosphatidic acid (PA or 1,2-diacyl-sn-glycerol 3-phosphate) by esterifying an acyl-group to the sn-2 position of the glycerol backbone. PA is then transferred to the inner mitochondrial membrane to continue cardiolipin synthesis. Fourth, magnesium-dependent phosphatidate cytidylyltransferase catalyzes the conversion of PA into CDP-diacylglycerol. Fifth, CDP-diacylglycerol--glycerol-3-phosphate 3-phosphatidyltransferase synthesizes phosphatidylglycerophosphate (PGP). Sixth, phosphatidylglycerophosphatase and protein-tyrosine phosphatase dephosphorylates PGP to form phosphatidylglycerol (PG). Last, cardiolipin synthase catalyzes the synthesis of cardiolipin by transferring a phosphatidyl group from a second CDP-diacylglycerol to PG. It requires a divalent metal cation cofactor.

Reactions among these elements:
1. Dihydroxyacetone phosphate + NADH => Glycerol 3-phosphate + NAD; catalysed by Glycerol-3-phosphate dehydrogenase [NAD(+)], cytoplasmic (Gpd1)
2. Docosahexaenoyl-CoA + Glycerol 3-phosphate => Coenzyme A + LysoPA(22:6(4Z,7Z,10Z,13Z,16Z,19Z)/0:0); catalysed by Glycerol-3-phosphate acyltransferase (Gpam)
3. LysoPA(22:6(4Z,7Z,10Z,13Z,16Z,19Z)/0:0) + Clupanodonoyl-CoA => PA(22:6(4Z,7Z,10Z,13Z,16Z,19Z)/22:5(7Z,10Z,13Z,16Z,19Z)) + Coenzyme A; catalysed by 1-Acyl-sn-glycerol-3-phosphate acyltransferase epsilon (Agpat5)
4. Cytidine triphosphate + PA(22:6(4Z,7Z,10Z,13Z,16Z,19Z)/22:5(7Z,10Z,13Z,16Z,19Z)) => Pyrophosphate + CDP-DG(22:6(4Z,7Z,10Z,13Z,16Z,19Z)/22:5(7Z,10Z,13Z,16Z,19Z)); catalysed by Phosphatidate cytidylyltransferase 2 (Cds2)
5. CDP-DG(22:6(4Z,7Z,10Z,13Z,16Z,19Z)/22:5(7Z,10Z,13Z,16Z,19Z)) + Glycerol 3-phosphate => PGP(22:6(4Z,7Z,10Z,13Z,16Z,19Z)/22:5(7Z,10Z,13Z,16Z,19Z)) + Cytidine monophosphate; catalysed by CDP-diacylglycerol--glycerol-3-phosphate 3-phosphatidyltransferase, mitochondrial (Pgs1)

Proteins:
Glycerol-3-phosphate dehydrogenase [NAD(+)], cytoplasmic (Gpd1, P13707); Glycerol-3-phosphate dehydrogenase [NAD(+)], cytoplasmic (Gpd1, Q5DTS5); 1-Acyl-sn-glycerol-3-phosphate acyltransferase epsilon (Agpat5, Q9D1E8); 1-acyl-sn-glycerol-3-phosphate acyltransferase epsilon (Agpat5, Q8CGN6); Phosphatidate cytidylyltransferase 2 (Cds2, Q99L43); Phosphatidate cytidylyltransferase 2 (Cds2, Q6NSU1); CDP-diacylglycerol--glycerol-3-phosphate 3-phosphatidyltransferase, mitochondrial (Pgs1, Q8BHF7); CDP-diacylglycerol--glycerol-3-phosphate 3-phosphatidyltransferase, mitochondrial (Pgs1, Q8R4R7); Phosphatidylglycerophosphatase and protein-tyrosine phosphatase 1 (Ptpmt1, Q66GT5); Phosphatidylglycerophosphatase and protein-tyrosine phosphatase 1 (Ptpmt1, Q9D622); Glycerol-3-phosphate acyltransferase; Cardiolipin synthase

Genes in the diagram:
Gpam, Crls1

Metabolites:
CDP-DG(22:5(7Z,10Z,13Z,16Z,19Z)/18:0); CDP-DG(22:6(4Z,7Z,10Z,13Z,16Z,19Z)/22:5(7Z,10Z,13Z,16Z,19Z)); Clupanodonoyl-CoA; Coenzyme A; Cytidine monophosphate; Cytidine triphosphate; Dihydroxyacetone phosphate; Docosahexaenoyl-CoA; Glycerol 3-phosphate; Hydrogen Ion; LysoPA(22:6(4Z,7Z,10Z,13Z,16Z,19Z)/0:0); NAD; NADH; PA(22:6(4Z,7Z,10Z,13Z,16Z,19Z)/22:5(7Z,10Z,13Z,16Z,19Z)); PG(16:0/16:0); PGP(22:6(4Z,7Z,10Z,13Z,16Z,19Z)/22:5(7Z,10Z,13Z,16Z,19Z)); Phosphate; Pyrophosphate; Water

References:
PMID 3027100, PMID 3755721, PMID 3015943, PMID 1721057, PMID 16682971, PMID 16141072